Methionine and cysteine metabolism in Listeria monocytogenes
Subsystem of Listeria_monocytogenes_SLCC_2540 (opencobra/cobratoolbox), a genome-scale metabolic model of Listeria monocytogenes. It holds 19 reactions and 15 genes.

- 5 Methyltetrahydropteroyltri L glutamate + S-Adenosyl-L-homocysteine + proton <=> S-Adenosyl-L-methionine + Tetrahydropteroyltri L glutamate in the cytosol. Methyltransferase, encoded by 879089.6.peg.1764.
- S-Adenosyl-L-homocysteine + Water <=> Adenine + S-Ribosyl-L-homocysteine in the cytosol. S-adenosylhomocysteine nucleosidase reversible (EC 3.2.2.9), encoded by 879089.6.peg.1575 and 879089.6.peg.1575.
- S-Ribosyl-L-homocysteine => 4,5-dihydroxy-2,3-pentanedione + L-homocysteine in the cytosol. S-ribosylhomocysteine cleavage enzyme (EC 4.4.1.21), encoded by 879089.6.peg.1339.
- O-Acetyl-L-homoserine + Reduced thioredoxin + thiosulfate(2-) <=> acetate + proton + L-homocysteine + Sulfite + Oxidized thioredoxin in the cytosol. O-Acetyl-L-homoserine acetate-lyase, encoded by 879089.6.peg.599.
- O-Acetyl-L-serine + Reduced thioredoxin + thiosulfate(2-) <=> acetate + L-cysteine + proton + Sulfite + Oxidized thioredoxin in the cytosol. cysteine synthase (Thiosulfate), encoded by 879089.6.peg.228.
- L-cysteine + Water => Hydrogen sulfide + Ammonium + pyruvate in the cytosol. Cysteine Desulfhydrase (EC 4.4.1.1, 4.4.1.28, 4.4.1.8), encoded by 879089.6.peg.1762.
- O-Acetyl-L-homoserine + Hydrogen sulfide => acetate + proton + L-homocysteine in the cytosol. O-acetylhomoserine (thiol)-lyase (EC 2.5.1.49), encoded by 879089.6.peg.599.
- 5 Methyltetrahydropteroyltri L glutamate + L-homocysteine => L-methionine + Tetrahydropteroyltri L glutamate in the cytosol. 5 methyltetrahydropteroyltriglutamate homocysteine S methyltransferase, encoded by 879089.6.peg.1764 or 879089.6.peg.843.
- ATP + Water + L-methionine => S-Adenosyl-L-methionine + hydrogenphosphate + Diphosphate in the cytosol. Methionine Adenosyltransferase (EC 2.5.1.6), encoded by 879089.6.peg.1747.
- O-Acetyl-L-serine + Hydrogen sulfide => acetate + L-cysteine + proton in the cytosol. cysteine synthase (EC 2.5.1.47, 2.5.1.65), encoded by 879089.6.peg.228.
- O-Acetyl-L-homoserine + L-cysteine => acetate + L-cystathionine + proton in the cytosol. O-Acetyl-L-homoserine succinate-lyase (adding cysteine) (EC 2.5.1.48), encoded by 879089.6.peg.1763.
- L-cystathionine + Water => L-homocysteine + Ammonium + pyruvate in the cytosol. cystathionine b-lyase (EC 4.4.1.8), encoded by 879089.6.peg.1762.
- L-cysteine + O-Succinyl-L-homoserine <=> L-cystathionine + proton + Succinate in the cytosol. O-succinylhomoserine lyase reversible, encoded by 879089.6.peg.1763.
- Water + O-Succinyl-L-homoserine <=> 2-Oxobutanoate + proton + Ammonium + Succinate in the cytosol. O-succinylhomoserine lyase (elimination), reversible (EC 2.5.1.48, 4.2.99.9, 4.3.1), encoded by 879089.6.peg.1763.
- Hydrogen sulfide + O-Succinyl-L-homoserine => proton + L-homocysteine + Succinate in the cytosol. O-succinylhomoserine lyase (H2S), irreversible (EC 2.5.1.-, 2.5.1.48), encoded by 879089.6.peg.1763.
- Acetyl-CoA + L-homoserine <=> O-Acetyl-L-homoserine + Coenzyme A in the cytosol. homoserine O-trans-acetylase (EC 2.3.1.31), encoded by 879089.6.peg.598.
- Acetyl-CoA + L-serine => O-Acetyl-L-serine + Coenzyme A in the cytosol. Serine acetyltransferase (EC 2.3.1.30), encoded by 879089.6.peg.1013 or 879089.6.peg.246.
- 2-keto-4-methylthiobutyrate + L-glutamate(1-) => 2-Oxoglutarate + L-methionine in the cytosol. 2-keto-4-methylthiobutyrate transamination (EC 2.6.1.5, 2.6.1.57), encoded by 879089.6.peg.299.
- L-serine => Ammonium + pyruvate in the cytosol. L-Serine Ammonia-Lyase Ec:4.3.1.17, encoded by 879089.6.peg.1894 and 879089.6.peg.1895.